Gut microbiome atlas model msp_0446c: Pyruvate metabolism
Organism: Oribacterium sinus (metagenomic species pangenome msp_0446c)
11 reactions.
The model file names no subsystems; reactions are grouped by the subsystem or pathway that their identifiers have in BiGG, VMH, KEGG or MetaCyc, so a group may be only a fragment of its pathway.

- 2 Cytochrome c3+ + L-Lactate → Pyruvate + 2 H+ + 2 Cytochrome c2+ in the cytosol. (S)-Lactate:ferricytochrome-c 2-oxidoreductase (EC 1.1.2.3), no gene assigned.
- H2O + ATP + Pyruvate → Phosphate + AMP + Phosphoenolpyruvate + H+ in the cytosol. ATP:pyruvate,water phosphotransferase (EC 2.7.9.2), no gene assigned.
- PPi + AMP + Phosphoenolpyruvate → ATP + Phosphate + Pyruvate + H+ in the cytosol. ATP:pyruvate,orthophosphate phosphotransferase (EC 2.7.9.1), no gene assigned.
- CoA + Pyruvate → Acetyl-CoA + Formate in the cytosol. Acetyl-CoA:formate C-acetyltransferase (EC 2.3.1.54), no gene assigned.
- Acetyl-CoA + Propionate ⇌ Acetate + Propionyl-CoA in the cytosol. Acetyl-CoA:propanoate CoA-transferase (EC 2.8.3.1), no gene assigned.
- NAD + L-Malate ⇌ NADH + CO2 + Pyruvate in the cytosol. (S)-Malate:NADP+ oxidoreductase(oxaloacetate-decarboxylating) (EC 1.1.1.38, 1.1.1.39, 1.1.1.40, 4.1.1.3), no gene assigned.
- NADP + L-Malate ⇌ NADPH + CO2 + Pyruvate in the cytosol. (S)-Malate:NADP+ oxidoreductase(oxaloacetate-decarboxylating) (EC 1.1.1.38, 1.1.1.39, 1.1.1.40, 4.1.1.3), no gene assigned.
- Phosphoenolpyruvate + NDP → Pyruvate + NTP in the cytosol. NTP:pyruvate O2-phosphotransferase (EC 2.7.1.40), no gene assigned.
- Oxaloacetate + H+ → CO2 + Pyruvate in the cytosol. Oxaloacetate carboxy-lyase (EC 4.1.1.3), no gene assigned.
- H2O + (R)-S-Lactoylglutathione → GSH + H+ + D-Lactate in the cytosol. S-(2-Hydroxyacyl)glutathione hydrolase (EC 3.1.2.6), no gene assigned.
- (R)-S-Lactoylglutathione → GSH + 2-Oxopropanal in the cytosol. (R)-S-Lactoylglutathione methylglyoxal-lyase (isomerizing) (EC 4.4.1.5), no gene assigned.